# De Novo Triacylglycerol Biosynthesis TG(20:1(11Z)/22:4(7Z,10Z,13Z,16Z)/18:4(6Z,9Z,12Z,15Z)) (PW173472)

Organism: Rattus norvegicus
Category: Metabolic
Propagated by homology from PW023752

## Description
A triglyceride (TG, triacylglycerol, TAG, or triacylglyceride) is an ester derived from glycerol and three fatty acids. Triglycerides are the main constituents of body fat in humans and other animals, as well as vegetable fat. They are also present in the blood to enable the bidirectional transference of adipose fat and blood glucose from the liver, and are a major component of human skin oils. (Wikipedia) De novo biosynthesis of triglycerides is also known as the phosphatidic acid pathway, and it is mainly associated with the liver and adipose tissue. All membrane-localized enzymes are coloured dark green in the image. First, dihydroxyacetone phosphate (or glycerone phosphate) from glycolysis is used by the cytosolic enzyme glycerol-3-phosphate dehydrogenase [NAD(+)] to synthesize sn-glycerol 3-phosphate. Second, the mitochondrial outer membrane enzyme glycerol-3-phosphate acyltransferase esterifies an acyl-group to the sn-1 position of sn-glycerol 3-phosphate to form 1-acyl-sn-glycerol 3-phosphate (lysophosphatidic acid or LPA). The next three steps are localized to the endoplasmic reticulum membrane. The enzyme 1-acyl-sn-glycerol-3-phosphate acyltransferase converts LPA into phosphatidic acid (1,2-diacyl-sn-glycerol 3-phosphate) by esterifying an acyl-group to the sn-2 position of the glycerol backbone. Next, magnesium-dependent phosphatidate phosphatase catalyzes the conversion of phosphatidic acid into diacylglycerol. Last, the enzyme diacylglycerol O-acyltransferase synthesizes triacylglycerol from diacylglycerol and a fatty acyl-CoA.

## Proteins
Glycerol-3-phosphate dehydrogenase [NAD(+)], cytoplasmic (Gpd1, Q5I0F4)

## Metabolites
Adrenoyl-CoA; Coenzyme A; DG(20:1(11Z)/22:4(7Z,10Z,13Z,16Z)/0:0); Dihydroxyacetone phosphate; Glycerol 3-phosphate; Gondoyl-CoA; Hydrogen Ion; LysoPA(20:1(11Z)/0:0); NAD; NADH; PA(20:1(11Z)/22:4(7Z,10Z,13Z,16Z)); Phosphate; Stearidonoyl-CoA; TG(20:1(11Z)/22:4(7Z,10Z,13Z,16Z)/18:4(6Z,9Z,12Z,15Z)); Water

## Reactions among these elements
1. Dihydroxyacetone phosphate + NADH => Glycerol 3-phosphate + NAD; enzyme: Glycerol-3-phosphate dehydrogenase [NAD(+)], cytoplasmic
2. Gondoyl-CoA + Glycerol 3-phosphate => Coenzyme A + LysoPA(20:1(11Z)/0:0); enzyme: Glycerol-3-phosphate acyltransferase (Gpat2)
3. LysoPA(20:1(11Z)/0:0) + Adrenoyl-CoA => Coenzyme A + PA(20:1(11Z)/22:4(7Z,10Z,13Z,16Z)); enzyme: 1-Acyl-sn-glycerol-3-phosphate acyltransferase
4. PA(20:1(11Z)/22:4(7Z,10Z,13Z,16Z)) + Water => DG(20:1(11Z)/22:4(7Z,10Z,13Z,16Z)/0:0) + Phosphate; enzyme: Phosphatidate phosphatase
5. DG(20:1(11Z)/22:4(7Z,10Z,13Z,16Z)/0:0) + Stearidonoyl-CoA => TG(20:1(11Z)/22:4(7Z,10Z,13Z,16Z)/18:4(6Z,9Z,12Z,15Z)) + Coenzyme A; enzyme: Diacylglycerol O-acyltransferase